ABC transporters in an organism or community that the file does not name
Subsystem of The Consensus Genome-Scale Metabolic Model of Yeast (ModelSEED/ModelSEEDDatabase), a genome-scale metabolic model of an organism or community that the file does not name. It holds 10 reactions and 2 genes.

reaction | equation | compartment | EC | gene rule | PMID
r_2219: fatty acyl-CoA transport via ABC system (C12:0) | ATP [cytoplasm] + H2O [cytoplasm] + lauroyl-CoA [cytoplasm] → ADP [cytoplasm] + H+ [cytoplasm] + lauroyl-CoA [peroxisome] + phosphate [cytoplasm] | several | - | COBRAProtein550 [PXA2] and COBRAProtein861 [PXA1] | 17010456
r_2220: fatty acyl-CoA transport via ABC system (C14:0) | ATP [cytoplasm] + H2O [cytoplasm] + myristoyl-CoA [cytoplasm] → ADP [cytoplasm] + H+ [cytoplasm] + myristoyl-CoA [peroxisome] + phosphate [cytoplasm] | several | - | COBRAProtein550 [PXA2] and COBRAProtein861 [PXA1] | 17010456
r_2221: fatty acyl-CoA transport via ABC system (C16:0) | ATP [cytoplasm] + H2O [cytoplasm] + palmitoyl-CoA [cytoplasm] → ADP [cytoplasm] + H+ [cytoplasm] + palmitoyl-CoA [peroxisome] + phosphate [cytoplasm] | several | - | COBRAProtein550 [PXA2] and COBRAProtein861 [PXA1] | 17010456
r_2222: fatty acyl-CoA transport via ABC system (C16:1) | ATP [cytoplasm] + H2O [cytoplasm] + palmitoleoyl-CoA(4-) [cytoplasm] → ADP [cytoplasm] + H+ [cytoplasm] + phosphate [cytoplasm] + palmitoleoyl-CoA(4-) [peroxisome] | several | - | COBRAProtein550 [PXA2] and COBRAProtein861 [PXA1] | 17010456
r_2223: fatty acyl-CoA transport via ABC system (C18:0) | ATP [cytoplasm] + H2O [cytoplasm] + stearoyl-CoA [cytoplasm] → ADP [cytoplasm] + H+ [cytoplasm] + phosphate [cytoplasm] + stearoyl-CoA [peroxisome] | several | - | COBRAProtein550 [PXA2] and COBRAProtein861 [PXA1] | 17010456
r_2224: fatty acyl-CoA transport via ABC system (C18:1) | ATP [cytoplasm] + H2O [cytoplasm] + oleoyl-CoA [cytoplasm] → ADP [cytoplasm] + H+ [cytoplasm] + oleoyl-CoA [peroxisome] + phosphate [cytoplasm] | several | - | COBRAProtein550 [PXA2] and COBRAProtein861 [PXA1] | 17010456
r_2225: fatty acyl-CoA transport via ABC system (C20:0) | ATP [cytoplasm] + H2O [cytoplasm] + icosanoyl-CoA [cytoplasm] → ADP [cytoplasm] + H+ [cytoplasm] + phosphate [cytoplasm] + icosanoyl-CoA [peroxisome] | several | - | COBRAProtein550 [PXA2] and COBRAProtein861 [PXA1] | 17010456
r_2226: fatty acyl-CoA transport via ABC system (C22:0) | ATP [cytoplasm] + H2O [cytoplasm] + docosanoyl-CoA [cytoplasm] → ADP [cytoplasm] + H+ [cytoplasm] + phosphate [cytoplasm] + docosanoyl-CoA [peroxisome] | several | - | COBRAProtein550 [PXA2] and COBRAProtein861 [PXA1] | 17010456
r_2227: fatty acyl-CoA transport via ABC system (C24:0) | ATP [cytoplasm] + H2O [cytoplasm] + tetracosanoyl-CoA [cytoplasm] → ADP [cytoplasm] + H+ [cytoplasm] + phosphate [cytoplasm] + tetracosanoyl-CoA [peroxisome] | several | - | COBRAProtein550 [PXA2] and COBRAProtein861 [PXA1] | 17010456
r_2228: fatty acyl-CoA transport via ABC system (C26:0) | ATP [cytoplasm] + H2O [cytoplasm] + hexacosanoyl-CoA [cytoplasm] → ADP [cytoplasm] + H+ [cytoplasm] + hexacosanoyl-CoA [peroxisome] + phosphate [cytoplasm] | several | - | COBRAProtein550 [PXA2] and COBRAProtein861 [PXA1] | 17010456